Geraniol degradation in Streptococcus dysgalactiae subsp equisimilis GGS 124
Subsystem of AGORA2 Streptococcus dysgalactiae subsp equisimilis GGS 124, a genome-scale metabolic model of Streptococcus dysgalactiae subsp equisimilis GGS 124, version 2.01. It holds 3 reactions and 5 genes.

- H2O + NAD+ + trans-Citral <-> Geranic acid + 2 H+ + NADH in the cytosol. geranial:NAD+ oxidoreductase, encoded by SDEG_RS05050 or WP_012766967.1.
- 3-Hydroxy-5-methylhex-4-enoyl-CoA + NAD+ <-> 5-Methyl-3-oxo-4-hexenoyl-CoA + H+ + NADH in the cytosol. 3-hydroxy-5-methylhex-4-enoyl-CoA:NAD+ oxidoreductase, encoded by SDEG_RS07830.
- 3-Hydroxy-3-(4-methylpent-3-en-1-yl)glutaryl-CoA <-> 7-Methyl-3-oxo-6-octenoyl-CoA + Acetate in the cytosol. 3-hydroxy-3-(4-methylpent-3-en-1-yl)glutaryl-CoA acetate-lyase, encoded by SDEG_RS09510 or WP_003061307.1.